Reactions with no subsystem in an organism or community that the file does not name (part 67 of 107)
Subsystem of modelKMX_EST (edkerk/pcSecYeastSpecies), a genome-scale metabolic model of an organism or community that the file does not name. It holds 17129 reactions and 738 genes.

reaction | equation | compartment | EC | gene rule | PMID
r_KLMA_10483_peptide_translation | 1509 ATP + 3018 H2O + 1509 GTP + 50 Val-tRNA(Val) + 37 Ile-tRNA(Ile) + 71 Leu-tRNA(Leu) + 13 Trp-tRNA(Trp) + 10 Met-tRNA(Met) + 10 Cys-tRNA(Cys) + 17 His-tRNA(His) + 37 Tyr-tRNA(Tyr) + 54 Ala-tRNA(Ala) + 44 Asn-tRNA(Asn) + 28 Gln-tRNA(Gln) + 41 Gly-tRNA(Gly) + 53 Lys-tRNA(Lys) + 29 Phe-tRNA(Phe) + 31 Pro-tRNA(Pro) + 60 Ser-tRNA(Ser) + 39 Thr-tRNA(Thr) + 44 Asp-tRNA(Asp) + 30 s_0428 + 56 s_0748 -> 3018 H+ + 1509 ADP + 3018 phosphate + 1509 GDP + 50 tRNA(Val), cytoplasmic + 37 tRNA(Ile), cytoplasmic + 71 tRNA(Leu), cytoplasmic + 13 tRNA(Trp), cytoplasmic + 10 tRNA(Met), cytoplasmic + 10 tRNA(Cys), cytoplasmic + 17 tRNA(His), cytoplasmic + 37 tRNA(Tyr), cytoplasmic + 54 tRNA(Ala), cytoplasmic + 44 tRNA(Asn), cytoplasmic + 28 tRNA(Gln), cytoplasmic + 41 tRNA(Gly), cytoplasmic + 53 tRNA(Lys), cytoplasmic + 29 tRNA(Phe), cytoplasmic + 31 tRNA(Pro), cytoplasmic + 60 tRNA(Ser), cytoplasmic + 39 tRNA(Thr), cytoplasmic + 44 tRNA(Asp), cytoplasmic + KLMA 10483 peptide + 30 s_1583 + 56 s_1591 | cytoplasm | - | - | -
r_KLMA_10488_peptide_translation | 493 ATP + 986 H2O + 493 GTP + 18 Val-tRNA(Val) + 15 Ile-tRNA(Ile) + 24 Leu-tRNA(Leu) + Trp-tRNA(Trp) + 9 Met-tRNA(Met) + 3 Cys-tRNA(Cys) + 7 His-tRNA(His) + 6 Tyr-tRNA(Tyr) + 16 Ala-tRNA(Ala) + 7 Asn-tRNA(Asn) + 9 Gln-tRNA(Gln) + 13 Gly-tRNA(Gly) + 16 Lys-tRNA(Lys) + 8 Phe-tRNA(Phe) + 10 Pro-tRNA(Pro) + 17 Ser-tRNA(Ser) + 12 Thr-tRNA(Thr) + 13 Asp-tRNA(Asp) + 19 s_0428 + 23 s_0748 -> 986 H+ + 493 ADP + 986 phosphate + 493 GDP + 18 tRNA(Val), cytoplasmic + 15 tRNA(Ile), cytoplasmic + 24 tRNA(Leu), cytoplasmic + tRNA(Trp), cytoplasmic + 9 tRNA(Met), cytoplasmic + 3 tRNA(Cys), cytoplasmic + 7 tRNA(His), cytoplasmic + 6 tRNA(Tyr), cytoplasmic + 16 tRNA(Ala), cytoplasmic + 7 tRNA(Asn), cytoplasmic + 9 tRNA(Gln), cytoplasmic + 13 tRNA(Gly), cytoplasmic + 16 tRNA(Lys), cytoplasmic + 8 tRNA(Phe), cytoplasmic + 10 tRNA(Pro), cytoplasmic + 17 tRNA(Ser), cytoplasmic + 12 tRNA(Thr), cytoplasmic + 13 tRNA(Asp), cytoplasmic + KLMA 10488 peptide + 19 s_1583 + 23 s_1591 | cytoplasm | - | - | -
r_KLMA_10493_peptide_translation | 933 ATP + 1866 H2O + 933 GTP + 31 Val-tRNA(Val) + 35 Ile-tRNA(Ile) + 37 Leu-tRNA(Leu) + 9 Met-tRNA(Met) + 5 Cys-tRNA(Cys) + 11 His-tRNA(His) + 17 Tyr-tRNA(Tyr) + 34 Ala-tRNA(Ala) + 26 Asn-tRNA(Asn) + 13 Gln-tRNA(Gln) + 33 Gly-tRNA(Gly) + 28 Lys-tRNA(Lys) + 22 Phe-tRNA(Phe) + 23 Pro-tRNA(Pro) + 46 Ser-tRNA(Ser) + 26 Thr-tRNA(Thr) + 26 Asp-tRNA(Asp) + 17 s_0428 + 27 s_0748 -> 1866 H+ + 933 ADP + 1866 phosphate + 933 GDP + 31 tRNA(Val), cytoplasmic + 35 tRNA(Ile), cytoplasmic + 37 tRNA(Leu), cytoplasmic + 9 tRNA(Met), cytoplasmic + 5 tRNA(Cys), cytoplasmic + 11 tRNA(His), cytoplasmic + 17 tRNA(Tyr), cytoplasmic + 34 tRNA(Ala), cytoplasmic + 26 tRNA(Asn), cytoplasmic + 13 tRNA(Gln), cytoplasmic + 33 tRNA(Gly), cytoplasmic + 28 tRNA(Lys), cytoplasmic + 22 tRNA(Phe), cytoplasmic + 23 tRNA(Pro), cytoplasmic + 46 tRNA(Ser), cytoplasmic + 26 tRNA(Thr), cytoplasmic + 26 tRNA(Asp), cytoplasmic + KLMA 10493 peptide + 17 s_1583 + 27 s_1591 | cytoplasm | - | - | -
r_KLMA_10498_peptide_translation | 1109 ATP + 2218 H2O + 1109 GTP + 46 Val-tRNA(Val) + 39 Ile-tRNA(Ile) + 48 Leu-tRNA(Leu) + 5 Trp-tRNA(Trp) + 9 Met-tRNA(Met) + 9 Cys-tRNA(Cys) + 14 His-tRNA(His) + 25 Tyr-tRNA(Tyr) + 43 Ala-tRNA(Ala) + 23 Asn-tRNA(Asn) + 25 Gln-tRNA(Gln) + 26 Gly-tRNA(Gly) + 32 Lys-tRNA(Lys) + 25 Phe-tRNA(Phe) + 26 Pro-tRNA(Pro) + 44 Ser-tRNA(Ser) + 24 Thr-tRNA(Thr) + 32 Asp-tRNA(Asp) + 21 s_0428 + 38 s_0748 -> 2218 H+ + 1109 ADP + 2218 phosphate + 1109 GDP + 46 tRNA(Val), cytoplasmic + 39 tRNA(Ile), cytoplasmic + 48 tRNA(Leu), cytoplasmic + 5 tRNA(Trp), cytoplasmic + 9 tRNA(Met), cytoplasmic + 9 tRNA(Cys), cytoplasmic + 14 tRNA(His), cytoplasmic + 25 tRNA(Tyr), cytoplasmic + 43 tRNA(Ala), cytoplasmic + 23 tRNA(Asn), cytoplasmic + 25 tRNA(Gln), cytoplasmic + 26 tRNA(Gly), cytoplasmic + 32 tRNA(Lys), cytoplasmic + 25 tRNA(Phe), cytoplasmic + 26 tRNA(Pro), cytoplasmic + 44 tRNA(Ser), cytoplasmic + 24 tRNA(Thr), cytoplasmic + 32 tRNA(Asp), cytoplasmic + KLMA 10498 peptide + 21 s_1583 + 38 s_1591 | cytoplasm | - | - | -
r_KLMA_10505_peptide_translation | 1021 ATP + 2042 H2O + 1021 GTP + 42 Val-tRNA(Val) + 28 Ile-tRNA(Ile) + 37 Leu-tRNA(Leu) + 15 Met-tRNA(Met) + 14 Cys-tRNA(Cys) + 10 His-tRNA(His) + 25 Tyr-tRNA(Tyr) + 43 Ala-tRNA(Ala) + 31 Asn-tRNA(Asn) + 14 Gln-tRNA(Gln) + 41 Gly-tRNA(Gly) + 23 Lys-tRNA(Lys) + 20 Phe-tRNA(Phe) + 18 Pro-tRNA(Pro) + 30 Ser-tRNA(Ser) + 21 Thr-tRNA(Thr) + 32 Asp-tRNA(Asp) + 33 s_0428 + 33 s_0748 -> 2042 H+ + 1021 ADP + 2042 phosphate + 1021 GDP + 42 tRNA(Val), cytoplasmic + 28 tRNA(Ile), cytoplasmic + 37 tRNA(Leu), cytoplasmic + 15 tRNA(Met), cytoplasmic + 14 tRNA(Cys), cytoplasmic + 10 tRNA(His), cytoplasmic + 25 tRNA(Tyr), cytoplasmic + 43 tRNA(Ala), cytoplasmic + 31 tRNA(Asn), cytoplasmic + 14 tRNA(Gln), cytoplasmic + 41 tRNA(Gly), cytoplasmic + 23 tRNA(Lys), cytoplasmic + 20 tRNA(Phe), cytoplasmic + 18 tRNA(Pro), cytoplasmic + 30 tRNA(Ser), cytoplasmic + 21 tRNA(Thr), cytoplasmic + 32 tRNA(Asp), cytoplasmic + KLMA 10505 peptide + 33 s_1583 + 33 s_1591 | cytoplasm | - | - | -
r_KLMA_10506_peptide_translation | 1419 ATP + 2838 H2O + 1419 GTP + 47 Val-tRNA(Val) + 52 Ile-tRNA(Ile) + 80 Leu-tRNA(Leu) + 7 Trp-tRNA(Trp) + 21 Met-tRNA(Met) + 3 Cys-tRNA(Cys) + 12 His-tRNA(His) + 15 Tyr-tRNA(Tyr) + 50 Ala-tRNA(Ala) + 34 Asn-tRNA(Asn) + 30 Gln-tRNA(Gln) + 43 Gly-tRNA(Gly) + 49 Lys-tRNA(Lys) + 38 Phe-tRNA(Phe) + 29 Pro-tRNA(Pro) + 54 Ser-tRNA(Ser) + 43 Thr-tRNA(Thr) + 28 Asp-tRNA(Asp) + 37 s_0428 + 37 s_0748 -> 2838 H+ + 1419 ADP + 2838 phosphate + 1419 GDP + 47 tRNA(Val), cytoplasmic + 52 tRNA(Ile), cytoplasmic + 80 tRNA(Leu), cytoplasmic + 7 tRNA(Trp), cytoplasmic + 21 tRNA(Met), cytoplasmic + 3 tRNA(Cys), cytoplasmic + 12 tRNA(His), cytoplasmic + 15 tRNA(Tyr), cytoplasmic + 50 tRNA(Ala), cytoplasmic + 34 tRNA(Asn), cytoplasmic + 30 tRNA(Gln), cytoplasmic + 43 tRNA(Gly), cytoplasmic + 49 tRNA(Lys), cytoplasmic + 38 tRNA(Phe), cytoplasmic + 29 tRNA(Pro), cytoplasmic + 54 tRNA(Ser), cytoplasmic + 43 tRNA(Thr), cytoplasmic + 28 tRNA(Asp), cytoplasmic + KLMA 10506 peptide + 37 s_1583 + 37 s_1591 | cytoplasm | - | - | -
r_KLMA_10508_peptide_translation | 1189 ATP + 2378 H2O + 1189 GTP + 42 Val-tRNA(Val) + 44 Ile-tRNA(Ile) + 69 Leu-tRNA(Leu) + 10 Trp-tRNA(Trp) + 16 Met-tRNA(Met) + 11 Cys-tRNA(Cys) + 12 His-tRNA(His) + 25 Tyr-tRNA(Tyr) + 29 Ala-tRNA(Ala) + 34 Asn-tRNA(Asn) + 18 Gln-tRNA(Gln) + 28 Gly-tRNA(Gly) + 28 Lys-tRNA(Lys) + 29 Phe-tRNA(Phe) + 22 Pro-tRNA(Pro) + 41 Ser-tRNA(Ser) + 35 Thr-tRNA(Thr) + 30 Asp-tRNA(Asp) + 37 s_0428 + 34 s_0748 -> 2378 H+ + 1189 ADP + 2378 phosphate + 1189 GDP + 42 tRNA(Val), cytoplasmic + 44 tRNA(Ile), cytoplasmic + 69 tRNA(Leu), cytoplasmic + 10 tRNA(Trp), cytoplasmic + 16 tRNA(Met), cytoplasmic + 11 tRNA(Cys), cytoplasmic + 12 tRNA(His), cytoplasmic + 25 tRNA(Tyr), cytoplasmic + 29 tRNA(Ala), cytoplasmic + 34 tRNA(Asn), cytoplasmic + 18 tRNA(Gln), cytoplasmic + 28 tRNA(Gly), cytoplasmic + 28 tRNA(Lys), cytoplasmic + 29 tRNA(Phe), cytoplasmic + 22 tRNA(Pro), cytoplasmic + 41 tRNA(Ser), cytoplasmic + 35 tRNA(Thr), cytoplasmic + 30 tRNA(Asp), cytoplasmic + KLMA 10508 peptide + 37 s_1583 + 34 s_1591 | cytoplasm | - | - | -
r_KLMA_10511_peptide_translation | 981 ATP + 1962 H2O + 981 GTP + 26 Val-tRNA(Val) + 16 Ile-tRNA(Ile) + 54 Leu-tRNA(Leu) + 8 Trp-tRNA(Trp) + 16 Met-tRNA(Met) + 19 Cys-tRNA(Cys) + 15 His-tRNA(His) + 15 Tyr-tRNA(Tyr) + 24 Ala-tRNA(Ala) + 27 Asn-tRNA(Asn) + 27 Gln-tRNA(Gln) + 16 Gly-tRNA(Gly) + 34 Lys-tRNA(Lys) + 15 Phe-tRNA(Phe) + 19 Pro-tRNA(Pro) + 43 Ser-tRNA(Ser) + 29 Thr-tRNA(Thr) + 25 Asp-tRNA(Asp) + 26 s_0428 + 36 s_0748 -> 1962 H+ + 981 ADP + 1962 phosphate + 981 GDP + 26 tRNA(Val), cytoplasmic + 16 tRNA(Ile), cytoplasmic + 54 tRNA(Leu), cytoplasmic + 8 tRNA(Trp), cytoplasmic + 16 tRNA(Met), cytoplasmic + 19 tRNA(Cys), cytoplasmic + 15 tRNA(His), cytoplasmic + 15 tRNA(Tyr), cytoplasmic + 24 tRNA(Ala), cytoplasmic + 27 tRNA(Asn), cytoplasmic + 27 tRNA(Gln), cytoplasmic + 16 tRNA(Gly), cytoplasmic + 34 tRNA(Lys), cytoplasmic + 15 tRNA(Phe), cytoplasmic + 19 tRNA(Pro), cytoplasmic + 43 tRNA(Ser), cytoplasmic + 29 tRNA(Thr), cytoplasmic + 25 tRNA(Asp), cytoplasmic + KLMA 10511 peptide + 26 s_1583 + 36 s_1591 | cytoplasm | - | - | -
r_KLMA_10513_peptide_translation | 479 ATP + 958 H2O + 479 GTP + 20 Val-tRNA(Val) + 6 Ile-tRNA(Ile) + 25 Leu-tRNA(Leu) + Trp-tRNA(Trp) + 6 Met-tRNA(Met) + 4 Cys-tRNA(Cys) + 10 His-tRNA(His) + 10 Tyr-tRNA(Tyr) + 16 Ala-tRNA(Ala) + 3 Asn-tRNA(Asn) + 20 Gln-tRNA(Gln) + 15 Gly-tRNA(Gly) + 16 Lys-tRNA(Lys) + 4 Phe-tRNA(Phe) + 15 Pro-tRNA(Pro) + 10 Ser-tRNA(Ser) + 12 Thr-tRNA(Thr) + 13 Asp-tRNA(Asp) + 17 s_0428 + 16 s_0748 -> 958 H+ + 479 ADP + 958 phosphate + 479 GDP + 20 tRNA(Val), cytoplasmic + 6 tRNA(Ile), cytoplasmic + 25 tRNA(Leu), cytoplasmic + tRNA(Trp), cytoplasmic + 6 tRNA(Met), cytoplasmic + 4 tRNA(Cys), cytoplasmic + 10 tRNA(His), cytoplasmic + 10 tRNA(Tyr), cytoplasmic + 16 tRNA(Ala), cytoplasmic + 3 tRNA(Asn), cytoplasmic + 20 tRNA(Gln), cytoplasmic + 15 tRNA(Gly), cytoplasmic + 16 tRNA(Lys), cytoplasmic + 4 tRNA(Phe), cytoplasmic + 15 tRNA(Pro), cytoplasmic + 10 tRNA(Ser), cytoplasmic + 12 tRNA(Thr), cytoplasmic + 13 tRNA(Asp), cytoplasmic + KLMA 10513 peptide + 17 s_1583 + 16 s_1591 | cytoplasm | - | - | -
r_KLMA_10514_peptide_translation | 751 ATP + 1502 H2O + 751 GTP + 27 Val-tRNA(Val) + 20 Ile-tRNA(Ile) + 32 Leu-tRNA(Leu) + 8 Trp-tRNA(Trp) + 9 Met-tRNA(Met) + 4 Cys-tRNA(Cys) + 2 His-tRNA(His) + 16 Tyr-tRNA(Tyr) + 26 Ala-tRNA(Ala) + 16 Asn-tRNA(Asn) + 11 Gln-tRNA(Gln) + 34 Gly-tRNA(Gly) + 27 Lys-tRNA(Lys) + 14 Phe-tRNA(Phe) + 21 Pro-tRNA(Pro) + 20 Ser-tRNA(Ser) + 23 Thr-tRNA(Thr) + 19 Asp-tRNA(Asp) + 17 s_0428 + 29 s_0748 -> 1502 H+ + 751 ADP + 1502 phosphate + 751 GDP + 27 tRNA(Val), cytoplasmic + 20 tRNA(Ile), cytoplasmic + 32 tRNA(Leu), cytoplasmic + 8 tRNA(Trp), cytoplasmic + 9 tRNA(Met), cytoplasmic + 4 tRNA(Cys), cytoplasmic + 2 tRNA(His), cytoplasmic + 16 tRNA(Tyr), cytoplasmic + 26 tRNA(Ala), cytoplasmic + 16 tRNA(Asn), cytoplasmic + 11 tRNA(Gln), cytoplasmic + 34 tRNA(Gly), cytoplasmic + 27 tRNA(Lys), cytoplasmic + 14 tRNA(Phe), cytoplasmic + 21 tRNA(Pro), cytoplasmic + 20 tRNA(Ser), cytoplasmic + 23 tRNA(Thr), cytoplasmic + 19 tRNA(Asp), cytoplasmic + KLMA 10514 peptide + 17 s_1583 + 29 s_1591 | cytoplasm | - | - | -
r_KLMA_10516_peptide_translation | 791 ATP + 1582 H2O + 791 GTP + 39 Val-tRNA(Val) + 21 Ile-tRNA(Ile) + 23 Leu-tRNA(Leu) + 5 Trp-tRNA(Trp) + 4 Met-tRNA(Met) + 8 Cys-tRNA(Cys) + 7 His-tRNA(His) + 7 Tyr-tRNA(Tyr) + 19 Ala-tRNA(Ala) + 35 Asn-tRNA(Asn) + 11 Gln-tRNA(Gln) + 47 Gly-tRNA(Gly) + 28 Lys-tRNA(Lys) + 11 Phe-tRNA(Phe) + 8 Pro-tRNA(Pro) + 45 Ser-tRNA(Ser) + 31 Thr-tRNA(Thr) + 31 Asp-tRNA(Asp) + 6 s_0428 + 9 s_0748 -> 1582 H+ + 791 ADP + 1582 phosphate + 791 GDP + 39 tRNA(Val), cytoplasmic + 21 tRNA(Ile), cytoplasmic + 23 tRNA(Leu), cytoplasmic + 5 tRNA(Trp), cytoplasmic + 4 tRNA(Met), cytoplasmic + 8 tRNA(Cys), cytoplasmic + 7 tRNA(His), cytoplasmic + 7 tRNA(Tyr), cytoplasmic + 19 tRNA(Ala), cytoplasmic + 35 tRNA(Asn), cytoplasmic + 11 tRNA(Gln), cytoplasmic + 47 tRNA(Gly), cytoplasmic + 28 tRNA(Lys), cytoplasmic + 11 tRNA(Phe), cytoplasmic + 8 tRNA(Pro), cytoplasmic + 45 tRNA(Ser), cytoplasmic + 31 tRNA(Thr), cytoplasmic + 31 tRNA(Asp), cytoplasmic + KLMA 10516 peptide + 6 s_1583 + 9 s_1591 | cytoplasm | - | - | -
r_KLMA_10518_peptide_translation | 1115 ATP + 2230 H2O + 1115 GTP + 39 Val-tRNA(Val) + 21 Ile-tRNA(Ile) + 38 Leu-tRNA(Leu) + 15 Trp-tRNA(Trp) + 7 Met-tRNA(Met) + Cys-tRNA(Cys) + 13 His-tRNA(His) + 32 Tyr-tRNA(Tyr) + 30 Ala-tRNA(Ala) + 50 Asn-tRNA(Asn) + 17 Gln-tRNA(Gln) + 41 Gly-tRNA(Gly) + 24 Lys-tRNA(Lys) + 36 Phe-tRNA(Phe) + 27 Pro-tRNA(Pro) + 57 Ser-tRNA(Ser) + 39 Thr-tRNA(Thr) + 41 Asp-tRNA(Asp) + 12 s_0428 + 17 s_0748 -> 2230 H+ + 1115 ADP + 2230 phosphate + 1115 GDP + 39 tRNA(Val), cytoplasmic + 21 tRNA(Ile), cytoplasmic + 38 tRNA(Leu), cytoplasmic + 15 tRNA(Trp), cytoplasmic + 7 tRNA(Met), cytoplasmic + tRNA(Cys), cytoplasmic + 13 tRNA(His), cytoplasmic + 32 tRNA(Tyr), cytoplasmic + 30 tRNA(Ala), cytoplasmic + 50 tRNA(Asn), cytoplasmic + 17 tRNA(Gln), cytoplasmic + 41 tRNA(Gly), cytoplasmic + 24 tRNA(Lys), cytoplasmic + 36 tRNA(Phe), cytoplasmic + 27 tRNA(Pro), cytoplasmic + 57 tRNA(Ser), cytoplasmic + 39 tRNA(Thr), cytoplasmic + 41 tRNA(Asp), cytoplasmic + KLMA 10518 peptide + 12 s_1583 + 17 s_1591 | cytoplasm | - | - | -
r_KLMA_10519_peptide_translation | 1213 ATP + 2426 H2O + 1213 GTP + 57 Val-tRNA(Val) + 52 Ile-tRNA(Ile) + 60 Leu-tRNA(Leu) + 19 Trp-tRNA(Trp) + 15 Met-tRNA(Met) + 7 Cys-tRNA(Cys) + 13 His-tRNA(His) + 28 Tyr-tRNA(Tyr) + 50 Ala-tRNA(Ala) + 13 Asn-tRNA(Asn) + 18 Gln-tRNA(Gln) + 35 Gly-tRNA(Gly) + 26 Lys-tRNA(Lys) + 38 Phe-tRNA(Phe) + 20 Pro-tRNA(Pro) + 54 Ser-tRNA(Ser) + 40 Thr-tRNA(Thr) + 21 Asp-tRNA(Asp) + 23 s_0428 + 17 s_0748 -> 2426 H+ + 1213 ADP + 2426 phosphate + 1213 GDP + 57 tRNA(Val), cytoplasmic + 52 tRNA(Ile), cytoplasmic + 60 tRNA(Leu), cytoplasmic + 19 tRNA(Trp), cytoplasmic + 15 tRNA(Met), cytoplasmic + 7 tRNA(Cys), cytoplasmic + 13 tRNA(His), cytoplasmic + 28 tRNA(Tyr), cytoplasmic + 50 tRNA(Ala), cytoplasmic + 13 tRNA(Asn), cytoplasmic + 18 tRNA(Gln), cytoplasmic + 35 tRNA(Gly), cytoplasmic + 26 tRNA(Lys), cytoplasmic + 38 tRNA(Phe), cytoplasmic + 20 tRNA(Pro), cytoplasmic + 54 tRNA(Ser), cytoplasmic + 40 tRNA(Thr), cytoplasmic + 21 tRNA(Asp), cytoplasmic + KLMA 10519 peptide + 23 s_1583 + 17 s_1591 | cytoplasm | - | - | -
r_KLMA_10524_peptide_translation | 921 ATP + 1842 H2O + 921 GTP + 37 Val-tRNA(Val) + 20 Ile-tRNA(Ile) + 39 Leu-tRNA(Leu) + 6 Trp-tRNA(Trp) + 8 Met-tRNA(Met) + 9 Cys-tRNA(Cys) + 8 His-tRNA(His) + 21 Tyr-tRNA(Tyr) + 27 Ala-tRNA(Ala) + 23 Asn-tRNA(Asn) + 23 Gln-tRNA(Gln) + 27 Gly-tRNA(Gly) + 43 Lys-tRNA(Lys) + 18 Phe-tRNA(Phe) + 17 Pro-tRNA(Pro) + 26 Ser-tRNA(Ser) + 14 Thr-tRNA(Thr) + 23 Asp-tRNA(Asp) + 21 s_0428 + 50 s_0748 -> 1842 H+ + 921 ADP + 1842 phosphate + 921 GDP + 37 tRNA(Val), cytoplasmic + 20 tRNA(Ile), cytoplasmic + 39 tRNA(Leu), cytoplasmic + 6 tRNA(Trp), cytoplasmic + 8 tRNA(Met), cytoplasmic + 9 tRNA(Cys), cytoplasmic + 8 tRNA(His), cytoplasmic + 21 tRNA(Tyr), cytoplasmic + 27 tRNA(Ala), cytoplasmic + 23 tRNA(Asn), cytoplasmic + 23 tRNA(Gln), cytoplasmic + 27 tRNA(Gly), cytoplasmic + 43 tRNA(Lys), cytoplasmic + 18 tRNA(Phe), cytoplasmic + 17 tRNA(Pro), cytoplasmic + 26 tRNA(Ser), cytoplasmic + 14 tRNA(Thr), cytoplasmic + 23 tRNA(Asp), cytoplasmic + KLMA 10524 peptide + 21 s_1583 + 50 s_1591 | cytoplasm | - | - | -
r_KLMA_10527_peptide_translation | 731 ATP + 1462 H2O + 731 GTP + 19 Val-tRNA(Val) + 18 Ile-tRNA(Ile) + 44 Leu-tRNA(Leu) + 8 Met-tRNA(Met) + 2 Cys-tRNA(Cys) + 6 His-tRNA(His) + 8 Tyr-tRNA(Tyr) + 15 Ala-tRNA(Ala) + 24 Asn-tRNA(Asn) + 37 Gln-tRNA(Gln) + 13 Gly-tRNA(Gly) + 29 Lys-tRNA(Lys) + 19 Phe-tRNA(Phe) + 13 Pro-tRNA(Pro) + 21 Ser-tRNA(Ser) + 18 Thr-tRNA(Thr) + 29 Asp-tRNA(Asp) + 19 s_0428 + 23 s_0748 -> 1462 H+ + 731 ADP + 1462 phosphate + 731 GDP + 19 tRNA(Val), cytoplasmic + 18 tRNA(Ile), cytoplasmic + 44 tRNA(Leu), cytoplasmic + 8 tRNA(Met), cytoplasmic + 2 tRNA(Cys), cytoplasmic + 6 tRNA(His), cytoplasmic + 8 tRNA(Tyr), cytoplasmic + 15 tRNA(Ala), cytoplasmic + 24 tRNA(Asn), cytoplasmic + 37 tRNA(Gln), cytoplasmic + 13 tRNA(Gly), cytoplasmic + 29 tRNA(Lys), cytoplasmic + 19 tRNA(Phe), cytoplasmic + 13 tRNA(Pro), cytoplasmic + 21 tRNA(Ser), cytoplasmic + 18 tRNA(Thr), cytoplasmic + 29 tRNA(Asp), cytoplasmic + KLMA 10527 peptide + 19 s_1583 + 23 s_1591 | cytoplasm | - | - | -
r_KLMA_10532_peptide_translation | 1185 ATP + 2370 H2O + 1185 GTP + 55 Val-tRNA(Val) + 57 Ile-tRNA(Ile) + 62 Leu-tRNA(Leu) + 14 Trp-tRNA(Trp) + 17 Met-tRNA(Met) + 12 Cys-tRNA(Cys) + 11 His-tRNA(His) + 17 Tyr-tRNA(Tyr) + 36 Ala-tRNA(Ala) + 17 Asn-tRNA(Asn) + 10 Gln-tRNA(Gln) + 52 Gly-tRNA(Gly) + 27 Lys-tRNA(Lys) + 38 Phe-tRNA(Phe) + 20 Pro-tRNA(Pro) + 53 Ser-tRNA(Ser) + 24 Thr-tRNA(Thr) + 23 Asp-tRNA(Asp) + 25 s_0428 + 22 s_0748 -> 2370 H+ + 1185 ADP + 2370 phosphate + 1185 GDP + 55 tRNA(Val), cytoplasmic + 57 tRNA(Ile), cytoplasmic + 62 tRNA(Leu), cytoplasmic + 14 tRNA(Trp), cytoplasmic + 17 tRNA(Met), cytoplasmic + 12 tRNA(Cys), cytoplasmic + 11 tRNA(His), cytoplasmic + 17 tRNA(Tyr), cytoplasmic + 36 tRNA(Ala), cytoplasmic + 17 tRNA(Asn), cytoplasmic + 10 tRNA(Gln), cytoplasmic + 52 tRNA(Gly), cytoplasmic + 27 tRNA(Lys), cytoplasmic + 38 tRNA(Phe), cytoplasmic + 20 tRNA(Pro), cytoplasmic + 53 tRNA(Ser), cytoplasmic + 24 tRNA(Thr), cytoplasmic + 23 tRNA(Asp), cytoplasmic + KLMA 10532 peptide + 25 s_1583 + 22 s_1591 | cytoplasm | - | - | -
r_KLMA_10537_peptide_translation | 1175 ATP + 2350 H2O + 1175 GTP + 31 Val-tRNA(Val) + 29 Ile-tRNA(Ile) + 45 Leu-tRNA(Leu) + 9 Trp-tRNA(Trp) + 8 Met-tRNA(Met) + 4 Cys-tRNA(Cys) + 23 His-tRNA(His) + 22 Tyr-tRNA(Tyr) + 26 Ala-tRNA(Ala) + 35 Asn-tRNA(Asn) + 30 Gln-tRNA(Gln) + 28 Gly-tRNA(Gly) + 34 Lys-tRNA(Lys) + 33 Phe-tRNA(Phe) + 31 Pro-tRNA(Pro) + 49 Ser-tRNA(Ser) + 30 Thr-tRNA(Thr) + 48 Asp-tRNA(Asp) + 33 s_0428 + 39 s_0748 -> 2350 H+ + 1175 ADP + 2350 phosphate + 1175 GDP + 31 tRNA(Val), cytoplasmic + 29 tRNA(Ile), cytoplasmic + 45 tRNA(Leu), cytoplasmic + 9 tRNA(Trp), cytoplasmic + 8 tRNA(Met), cytoplasmic + 4 tRNA(Cys), cytoplasmic + 23 tRNA(His), cytoplasmic + 22 tRNA(Tyr), cytoplasmic + 26 tRNA(Ala), cytoplasmic + 35 tRNA(Asn), cytoplasmic + 30 tRNA(Gln), cytoplasmic + 28 tRNA(Gly), cytoplasmic + 34 tRNA(Lys), cytoplasmic + 33 tRNA(Phe), cytoplasmic + 31 tRNA(Pro), cytoplasmic + 49 tRNA(Ser), cytoplasmic + 30 tRNA(Thr), cytoplasmic + 48 tRNA(Asp), cytoplasmic + KLMA 10537 peptide + 33 s_1583 + 39 s_1591 | cytoplasm | - | - | -
r_KLMA_10540_peptide_translation | 835 ATP + 1670 H2O + 835 GTP + 42 Val-tRNA(Val) + 22 Ile-tRNA(Ile) + 41 Leu-tRNA(Leu) + 2 Trp-tRNA(Trp) + 3 Met-tRNA(Met) + Cys-tRNA(Cys) + 8 His-tRNA(His) + 6 Tyr-tRNA(Tyr) + 43 Ala-tRNA(Ala) + 19 Asn-tRNA(Asn) + 9 Gln-tRNA(Gln) + 37 Gly-tRNA(Gly) + 40 Lys-tRNA(Lys) + 20 Phe-tRNA(Phe) + 17 Pro-tRNA(Pro) + 23 Ser-tRNA(Ser) + 21 Thr-tRNA(Thr) + 30 Asp-tRNA(Asp) + 10 s_0428 + 23 s_0748 -> 1670 H+ + 835 ADP + 1670 phosphate + 835 GDP + 42 tRNA(Val), cytoplasmic + 22 tRNA(Ile), cytoplasmic + 41 tRNA(Leu), cytoplasmic + 2 tRNA(Trp), cytoplasmic + 3 tRNA(Met), cytoplasmic + tRNA(Cys), cytoplasmic + 8 tRNA(His), cytoplasmic + 6 tRNA(Tyr), cytoplasmic + 43 tRNA(Ala), cytoplasmic + 19 tRNA(Asn), cytoplasmic + 9 tRNA(Gln), cytoplasmic + 37 tRNA(Gly), cytoplasmic + 40 tRNA(Lys), cytoplasmic + 20 tRNA(Phe), cytoplasmic + 17 tRNA(Pro), cytoplasmic + 23 tRNA(Ser), cytoplasmic + 21 tRNA(Thr), cytoplasmic + 30 tRNA(Asp), cytoplasmic + KLMA 10540 peptide + 10 s_1583 + 23 s_1591 | cytoplasm | - | - | -
r_KLMA_10545_peptide_translation | 1115 ATP + 2230 H2O + 1115 GTP + 47 Val-tRNA(Val) + 46 Ile-tRNA(Ile) + 50 Leu-tRNA(Leu) + 12 Trp-tRNA(Trp) + 19 Met-tRNA(Met) + 10 Cys-tRNA(Cys) + 8 His-tRNA(His) + 18 Tyr-tRNA(Tyr) + 39 Ala-tRNA(Ala) + 22 Asn-tRNA(Asn) + 17 Gln-tRNA(Gln) + 47 Gly-tRNA(Gly) + 31 Lys-tRNA(Lys) + 38 Phe-tRNA(Phe) + 23 Pro-tRNA(Pro) + 47 Ser-tRNA(Ser) + 27 Thr-tRNA(Thr) + 18 Asp-tRNA(Asp) + 14 s_0428 + 24 s_0748 -> 2230 H+ + 1115 ADP + 2230 phosphate + 1115 GDP + 47 tRNA(Val), cytoplasmic + 46 tRNA(Ile), cytoplasmic + 50 tRNA(Leu), cytoplasmic + 12 tRNA(Trp), cytoplasmic + 19 tRNA(Met), cytoplasmic + 10 tRNA(Cys), cytoplasmic + 8 tRNA(His), cytoplasmic + 18 tRNA(Tyr), cytoplasmic + 39 tRNA(Ala), cytoplasmic + 22 tRNA(Asn), cytoplasmic + 17 tRNA(Gln), cytoplasmic + 47 tRNA(Gly), cytoplasmic + 31 tRNA(Lys), cytoplasmic + 38 tRNA(Phe), cytoplasmic + 23 tRNA(Pro), cytoplasmic + 47 tRNA(Ser), cytoplasmic + 27 tRNA(Thr), cytoplasmic + 18 tRNA(Asp), cytoplasmic + KLMA 10545 peptide + 14 s_1583 + 24 s_1591 | cytoplasm | - | - | -
r_KLMA_10546_peptide_translation | 1145 ATP + 2290 H2O + 1145 GTP + 37 Val-tRNA(Val) + 51 Ile-tRNA(Ile) + 44 Leu-tRNA(Leu) + 12 Trp-tRNA(Trp) + 22 Met-tRNA(Met) + 9 Cys-tRNA(Cys) + 9 His-tRNA(His) + 20 Tyr-tRNA(Tyr) + 42 Ala-tRNA(Ala) + 28 Asn-tRNA(Asn) + 19 Gln-tRNA(Gln) + 51 Gly-tRNA(Gly) + 29 Lys-tRNA(Lys) + 36 Phe-tRNA(Phe) + 25 Pro-tRNA(Pro) + 48 Ser-tRNA(Ser) + 31 Thr-tRNA(Thr) + 20 Asp-tRNA(Asp) + 20 s_0428 + 19 s_0748 -> 2290 H+ + 1145 ADP + 2290 phosphate + 1145 GDP + 37 tRNA(Val), cytoplasmic + 51 tRNA(Ile), cytoplasmic + 44 tRNA(Leu), cytoplasmic + 12 tRNA(Trp), cytoplasmic + 22 tRNA(Met), cytoplasmic + 9 tRNA(Cys), cytoplasmic + 9 tRNA(His), cytoplasmic + 20 tRNA(Tyr), cytoplasmic + 42 tRNA(Ala), cytoplasmic + 28 tRNA(Asn), cytoplasmic + 19 tRNA(Gln), cytoplasmic + 51 tRNA(Gly), cytoplasmic + 29 tRNA(Lys), cytoplasmic + 36 tRNA(Phe), cytoplasmic + 25 tRNA(Pro), cytoplasmic + 48 tRNA(Ser), cytoplasmic + 31 tRNA(Thr), cytoplasmic + 20 tRNA(Asp), cytoplasmic + KLMA 10546 peptide + 20 s_1583 + 19 s_1591 | cytoplasm | - | - | -
r_KLMA_10547_peptide_translation | 1127 ATP + 2254 H2O + 1127 GTP + 36 Val-tRNA(Val) + 50 Ile-tRNA(Ile) + 45 Leu-tRNA(Leu) + 12 Trp-tRNA(Trp) + 24 Met-tRNA(Met) + 11 Cys-tRNA(Cys) + 5 His-tRNA(His) + 19 Tyr-tRNA(Tyr) + 41 Ala-tRNA(Ala) + 29 Asn-tRNA(Asn) + 20 Gln-tRNA(Gln) + 51 Gly-tRNA(Gly) + 26 Lys-tRNA(Lys) + 36 Phe-tRNA(Phe) + 22 Pro-tRNA(Pro) + 49 Ser-tRNA(Ser) + 27 Thr-tRNA(Thr) + 22 Asp-tRNA(Asp) + 18 s_0428 + 20 s_0748 -> 2254 H+ + 1127 ADP + 2254 phosphate + 1127 GDP + 36 tRNA(Val), cytoplasmic + 50 tRNA(Ile), cytoplasmic + 45 tRNA(Leu), cytoplasmic + 12 tRNA(Trp), cytoplasmic + 24 tRNA(Met), cytoplasmic + 11 tRNA(Cys), cytoplasmic + 5 tRNA(His), cytoplasmic + 19 tRNA(Tyr), cytoplasmic + 41 tRNA(Ala), cytoplasmic + 29 tRNA(Asn), cytoplasmic + 20 tRNA(Gln), cytoplasmic + 51 tRNA(Gly), cytoplasmic + 26 tRNA(Lys), cytoplasmic + 36 tRNA(Phe), cytoplasmic + 22 tRNA(Pro), cytoplasmic + 49 tRNA(Ser), cytoplasmic + 27 tRNA(Thr), cytoplasmic + 22 tRNA(Asp), cytoplasmic + KLMA 10547 peptide + 18 s_1583 + 20 s_1591 | cytoplasm | - | - | -
r_KLMA_10559_peptide_translation | 1281 ATP + 2562 H2O + 1281 GTP + 39 Val-tRNA(Val) + 42 Ile-tRNA(Ile) + 56 Leu-tRNA(Leu) + 14 Trp-tRNA(Trp) + 14 Met-tRNA(Met) + 3 Cys-tRNA(Cys) + 19 His-tRNA(His) + 22 Tyr-tRNA(Tyr) + 26 Ala-tRNA(Ala) + 33 Asn-tRNA(Asn) + 19 Gln-tRNA(Gln) + 30 Gly-tRNA(Gly) + 37 Lys-tRNA(Lys) + 32 Phe-tRNA(Phe) + 43 Pro-tRNA(Pro) + 57 Ser-tRNA(Ser) + 46 Thr-tRNA(Thr) + 57 Asp-tRNA(Asp) + 22 s_0428 + 29 s_0748 -> 2562 H+ + 1281 ADP + 2562 phosphate + 1281 GDP + 39 tRNA(Val), cytoplasmic + 42 tRNA(Ile), cytoplasmic + 56 tRNA(Leu), cytoplasmic + 14 tRNA(Trp), cytoplasmic + 14 tRNA(Met), cytoplasmic + 3 tRNA(Cys), cytoplasmic + 19 tRNA(His), cytoplasmic + 22 tRNA(Tyr), cytoplasmic + 26 tRNA(Ala), cytoplasmic + 33 tRNA(Asn), cytoplasmic + 19 tRNA(Gln), cytoplasmic + 30 tRNA(Gly), cytoplasmic + 37 tRNA(Lys), cytoplasmic + 32 tRNA(Phe), cytoplasmic + 43 tRNA(Pro), cytoplasmic + 57 tRNA(Ser), cytoplasmic + 46 tRNA(Thr), cytoplasmic + 57 tRNA(Asp), cytoplasmic + KLMA 10559 peptide + 22 s_1583 + 29 s_1591 | cytoplasm | - | - | -
r_KLMA_10564_peptide_translation | 889 ATP + 1778 H2O + 889 GTP + 31 Val-tRNA(Val) + 20 Ile-tRNA(Ile) + 51 Leu-tRNA(Leu) + 8 Trp-tRNA(Trp) + 11 Met-tRNA(Met) + 10 Cys-tRNA(Cys) + 9 His-tRNA(His) + 12 Tyr-tRNA(Tyr) + 8 Ala-tRNA(Ala) + 22 Asn-tRNA(Asn) + 21 Gln-tRNA(Gln) + 27 Gly-tRNA(Gly) + 32 Lys-tRNA(Lys) + 20 Phe-tRNA(Phe) + 22 Pro-tRNA(Pro) + 24 Ser-tRNA(Ser) + 33 Thr-tRNA(Thr) + 26 Asp-tRNA(Asp) + 24 s_0428 + 33 s_0748 -> 1778 H+ + 889 ADP + 1778 phosphate + 889 GDP + 31 tRNA(Val), cytoplasmic + 20 tRNA(Ile), cytoplasmic + 51 tRNA(Leu), cytoplasmic + 8 tRNA(Trp), cytoplasmic + 11 tRNA(Met), cytoplasmic + 10 tRNA(Cys), cytoplasmic + 9 tRNA(His), cytoplasmic + 12 tRNA(Tyr), cytoplasmic + 8 tRNA(Ala), cytoplasmic + 22 tRNA(Asn), cytoplasmic + 21 tRNA(Gln), cytoplasmic + 27 tRNA(Gly), cytoplasmic + 32 tRNA(Lys), cytoplasmic + 20 tRNA(Phe), cytoplasmic + 22 tRNA(Pro), cytoplasmic + 24 tRNA(Ser), cytoplasmic + 33 tRNA(Thr), cytoplasmic + 26 tRNA(Asp), cytoplasmic + KLMA 10564 peptide + 24 s_1583 + 33 s_1591 | cytoplasm | - | - | -
r_KLMA_10581_peptide_translation | 617 ATP + 1234 H2O + 617 GTP + 17 Val-tRNA(Val) + 21 Ile-tRNA(Ile) + 27 Leu-tRNA(Leu) + 3 Trp-tRNA(Trp) + 9 Met-tRNA(Met) + 4 Cys-tRNA(Cys) + 9 His-tRNA(His) + 11 Tyr-tRNA(Tyr) + 15 Ala-tRNA(Ala) + 23 Asn-tRNA(Asn) + 12 Gln-tRNA(Gln) + 22 Gly-tRNA(Gly) + 23 Lys-tRNA(Lys) + 17 Phe-tRNA(Phe) + 9 Pro-tRNA(Pro) + 21 Ser-tRNA(Ser) + 20 Thr-tRNA(Thr) + 15 Asp-tRNA(Asp) + 10 s_0428 + 20 s_0748 -> 1234 H+ + 617 ADP + 1234 phosphate + 617 GDP + 17 tRNA(Val), cytoplasmic + 21 tRNA(Ile), cytoplasmic + 27 tRNA(Leu), cytoplasmic + 3 tRNA(Trp), cytoplasmic + 9 tRNA(Met), cytoplasmic + 4 tRNA(Cys), cytoplasmic + 9 tRNA(His), cytoplasmic + 11 tRNA(Tyr), cytoplasmic + 15 tRNA(Ala), cytoplasmic + 23 tRNA(Asn), cytoplasmic + 12 tRNA(Gln), cytoplasmic + 22 tRNA(Gly), cytoplasmic + 23 tRNA(Lys), cytoplasmic + 17 tRNA(Phe), cytoplasmic + 9 tRNA(Pro), cytoplasmic + 21 tRNA(Ser), cytoplasmic + 20 tRNA(Thr), cytoplasmic + 15 tRNA(Asp), cytoplasmic + KLMA 10581 peptide + 10 s_1583 + 20 s_1591 | cytoplasm | - | - | -
r_KLMA_10587_peptide_translation | 453 ATP + 906 H2O + 453 GTP + 16 Val-tRNA(Val) + 20 Ile-tRNA(Ile) + 21 Leu-tRNA(Leu) + 4 Met-tRNA(Met) + Cys-tRNA(Cys) + His-tRNA(His) + 8 Tyr-tRNA(Tyr) + 20 Ala-tRNA(Ala) + 11 Asn-tRNA(Asn) + 6 Gln-tRNA(Gln) + 18 Gly-tRNA(Gly) + 16 Lys-tRNA(Lys) + 12 Phe-tRNA(Phe) + 6 Pro-tRNA(Pro) + 14 Ser-tRNA(Ser) + 10 Thr-tRNA(Thr) + 11 Asp-tRNA(Asp) + 12 s_0428 + 19 s_0748 -> 906 H+ + 453 ADP + 906 phosphate + 453 GDP + 16 tRNA(Val), cytoplasmic + 20 tRNA(Ile), cytoplasmic + 21 tRNA(Leu), cytoplasmic + 4 tRNA(Met), cytoplasmic + tRNA(Cys), cytoplasmic + tRNA(His), cytoplasmic + 8 tRNA(Tyr), cytoplasmic + 20 tRNA(Ala), cytoplasmic + 11 tRNA(Asn), cytoplasmic + 6 tRNA(Gln), cytoplasmic + 18 tRNA(Gly), cytoplasmic + 16 tRNA(Lys), cytoplasmic + 12 tRNA(Phe), cytoplasmic + 6 tRNA(Pro), cytoplasmic + 14 tRNA(Ser), cytoplasmic + 10 tRNA(Thr), cytoplasmic + 11 tRNA(Asp), cytoplasmic + KLMA 10587 peptide + 12 s_1583 + 19 s_1591 | cytoplasm | - | - | -
r_KLMA_10592_peptide_translation | 811 ATP + 1622 H2O + 811 GTP + 29 Val-tRNA(Val) + 19 Ile-tRNA(Ile) + 32 Leu-tRNA(Leu) + 3 Trp-tRNA(Trp) + 5 Met-tRNA(Met) + Cys-tRNA(Cys) + 8 His-tRNA(His) + 19 Tyr-tRNA(Tyr) + 41 Ala-tRNA(Ala) + 17 Asn-tRNA(Asn) + 13 Gln-tRNA(Gln) + 36 Gly-tRNA(Gly) + 23 Lys-tRNA(Lys) + 19 Phe-tRNA(Phe) + 21 Pro-tRNA(Pro) + 26 Ser-tRNA(Ser) + 18 Thr-tRNA(Thr) + 21 Asp-tRNA(Asp) + 22 s_0428 + 32 s_0748 -> 1622 H+ + 811 ADP + 1622 phosphate + 811 GDP + 29 tRNA(Val), cytoplasmic + 19 tRNA(Ile), cytoplasmic + 32 tRNA(Leu), cytoplasmic + 3 tRNA(Trp), cytoplasmic + 5 tRNA(Met), cytoplasmic + tRNA(Cys), cytoplasmic + 8 tRNA(His), cytoplasmic + 19 tRNA(Tyr), cytoplasmic + 41 tRNA(Ala), cytoplasmic + 17 tRNA(Asn), cytoplasmic + 13 tRNA(Gln), cytoplasmic + 36 tRNA(Gly), cytoplasmic + 23 tRNA(Lys), cytoplasmic + 19 tRNA(Phe), cytoplasmic + 21 tRNA(Pro), cytoplasmic + 26 tRNA(Ser), cytoplasmic + 18 tRNA(Thr), cytoplasmic + 21 tRNA(Asp), cytoplasmic + KLMA 10592 peptide + 22 s_1583 + 32 s_1591 | cytoplasm | - | - | -
r_KLMA_10598_peptide_translation | 467 ATP + 934 H2O + 467 GTP + 11 Val-tRNA(Val) + 28 Ile-tRNA(Ile) + 33 Leu-tRNA(Leu) + 9 Trp-tRNA(Trp) + 8 Met-tRNA(Met) + 2 Cys-tRNA(Cys) + 4 His-tRNA(His) + 12 Tyr-tRNA(Tyr) + 13 Ala-tRNA(Ala) + 8 Asn-tRNA(Asn) + 8 Gln-tRNA(Gln) + 15 Gly-tRNA(Gly) + 9 Lys-tRNA(Lys) + 18 Phe-tRNA(Phe) + 9 Pro-tRNA(Pro) + 8 Ser-tRNA(Ser) + 11 Thr-tRNA(Thr) + 9 Asp-tRNA(Asp) + 11 s_0428 + 7 s_0748 -> 934 H+ + 467 ADP + 934 phosphate + 467 GDP + 11 tRNA(Val), cytoplasmic + 28 tRNA(Ile), cytoplasmic + 33 tRNA(Leu), cytoplasmic + 9 tRNA(Trp), cytoplasmic + 8 tRNA(Met), cytoplasmic + 2 tRNA(Cys), cytoplasmic + 4 tRNA(His), cytoplasmic + 12 tRNA(Tyr), cytoplasmic + 13 tRNA(Ala), cytoplasmic + 8 tRNA(Asn), cytoplasmic + 8 tRNA(Gln), cytoplasmic + 15 tRNA(Gly), cytoplasmic + 9 tRNA(Lys), cytoplasmic + 18 tRNA(Phe), cytoplasmic + 9 tRNA(Pro), cytoplasmic + 8 tRNA(Ser), cytoplasmic + 11 tRNA(Thr), cytoplasmic + 9 tRNA(Asp), cytoplasmic + KLMA 10598 peptide + 11 s_1583 + 7 s_1591 | cytoplasm | - | - | -
r_KLMA_10599_peptide_translation | 1127 ATP + 2254 H2O + 1127 GTP + 33 Val-tRNA(Val) + 40 Ile-tRNA(Ile) + 57 Leu-tRNA(Leu) + 4 Trp-tRNA(Trp) + 15 Met-tRNA(Met) + 10 Cys-tRNA(Cys) + 11 His-tRNA(His) + 24 Tyr-tRNA(Tyr) + 34 Ala-tRNA(Ala) + 15 Asn-tRNA(Asn) + 14 Gln-tRNA(Gln) + 41 Gly-tRNA(Gly) + 38 Lys-tRNA(Lys) + 29 Phe-tRNA(Phe) + 30 Pro-tRNA(Pro) + 38 Ser-tRNA(Ser) + 31 Thr-tRNA(Thr) + 33 Asp-tRNA(Asp) + 35 s_0428 + 31 s_0748 -> 2254 H+ + 1127 ADP + 2254 phosphate + 1127 GDP + 33 tRNA(Val), cytoplasmic + 40 tRNA(Ile), cytoplasmic + 57 tRNA(Leu), cytoplasmic + 4 tRNA(Trp), cytoplasmic + 15 tRNA(Met), cytoplasmic + 10 tRNA(Cys), cytoplasmic + 11 tRNA(His), cytoplasmic + 24 tRNA(Tyr), cytoplasmic + 34 tRNA(Ala), cytoplasmic + 15 tRNA(Asn), cytoplasmic + 14 tRNA(Gln), cytoplasmic + 41 tRNA(Gly), cytoplasmic + 38 tRNA(Lys), cytoplasmic + 29 tRNA(Phe), cytoplasmic + 30 tRNA(Pro), cytoplasmic + 38 tRNA(Ser), cytoplasmic + 31 tRNA(Thr), cytoplasmic + 33 tRNA(Asp), cytoplasmic + KLMA 10599 peptide + 35 s_1583 + 31 s_1591 | cytoplasm | - | - | -
r_KLMA_10621_peptide_translation | 1187 ATP + 2374 H2O + 1187 GTP + 43 Val-tRNA(Val) + 38 Ile-tRNA(Ile) + 56 Leu-tRNA(Leu) + 4 Trp-tRNA(Trp) + 13 Met-tRNA(Met) + 11 Cys-tRNA(Cys) + 9 His-tRNA(His) + 14 Tyr-tRNA(Tyr) + 48 Ala-tRNA(Ala) + 25 Asn-tRNA(Asn) + 14 Gln-tRNA(Gln) + 42 Gly-tRNA(Gly) + 51 Lys-tRNA(Lys) + 19 Phe-tRNA(Phe) + 28 Pro-tRNA(Pro) + 50 Ser-tRNA(Ser) + 26 Thr-tRNA(Thr) + 37 Asp-tRNA(Asp) + 25 s_0428 + 40 s_0748 -> 2374 H+ + 1187 ADP + 2374 phosphate + 1187 GDP + 43 tRNA(Val), cytoplasmic + 38 tRNA(Ile), cytoplasmic + 56 tRNA(Leu), cytoplasmic + 4 tRNA(Trp), cytoplasmic + 13 tRNA(Met), cytoplasmic + 11 tRNA(Cys), cytoplasmic + 9 tRNA(His), cytoplasmic + 14 tRNA(Tyr), cytoplasmic + 48 tRNA(Ala), cytoplasmic + 25 tRNA(Asn), cytoplasmic + 14 tRNA(Gln), cytoplasmic + 42 tRNA(Gly), cytoplasmic + 51 tRNA(Lys), cytoplasmic + 19 tRNA(Phe), cytoplasmic + 28 tRNA(Pro), cytoplasmic + 50 tRNA(Ser), cytoplasmic + 26 tRNA(Thr), cytoplasmic + 37 tRNA(Asp), cytoplasmic + KLMA 10621 peptide + 25 s_1583 + 40 s_1591 | cytoplasm | - | - | -
r_KLMA_10626_peptide_translation | 925 ATP + 1850 H2O + 925 GTP + 29 Val-tRNA(Val) + 29 Ile-tRNA(Ile) + 34 Leu-tRNA(Leu) + 5 Trp-tRNA(Trp) + 12 Met-tRNA(Met) + 9 Cys-tRNA(Cys) + 16 His-tRNA(His) + 15 Tyr-tRNA(Tyr) + 15 Ala-tRNA(Ala) + 23 Asn-tRNA(Asn) + 18 Gln-tRNA(Gln) + 20 Gly-tRNA(Gly) + 41 Lys-tRNA(Lys) + 27 Phe-tRNA(Phe) + 22 Pro-tRNA(Pro) + 36 Ser-tRNA(Ser) + 25 Thr-tRNA(Thr) + 32 Asp-tRNA(Asp) + 24 s_0428 + 30 s_0748 -> 1850 H+ + 925 ADP + 1850 phosphate + 925 GDP + 29 tRNA(Val), cytoplasmic + 29 tRNA(Ile), cytoplasmic + 34 tRNA(Leu), cytoplasmic + 5 tRNA(Trp), cytoplasmic + 12 tRNA(Met), cytoplasmic + 9 tRNA(Cys), cytoplasmic + 16 tRNA(His), cytoplasmic + 15 tRNA(Tyr), cytoplasmic + 15 tRNA(Ala), cytoplasmic + 23 tRNA(Asn), cytoplasmic + 18 tRNA(Gln), cytoplasmic + 20 tRNA(Gly), cytoplasmic + 41 tRNA(Lys), cytoplasmic + 27 tRNA(Phe), cytoplasmic + 22 tRNA(Pro), cytoplasmic + 36 tRNA(Ser), cytoplasmic + 25 tRNA(Thr), cytoplasmic + 32 tRNA(Asp), cytoplasmic + KLMA 10626 peptide + 24 s_1583 + 30 s_1591 | cytoplasm | - | - | -
r_KLMA_10633_peptide_translation | 725 ATP + 1450 H2O + 725 GTP + 25 Val-tRNA(Val) + 27 Ile-tRNA(Ile) + 32 Leu-tRNA(Leu) + 3 Trp-tRNA(Trp) + 7 Met-tRNA(Met) + 7 Cys-tRNA(Cys) + 13 His-tRNA(His) + 11 Tyr-tRNA(Tyr) + 35 Ala-tRNA(Ala) + 13 Asn-tRNA(Asn) + 10 Gln-tRNA(Gln) + 19 Gly-tRNA(Gly) + 30 Lys-tRNA(Lys) + 15 Phe-tRNA(Phe) + 24 Pro-tRNA(Pro) + 22 Ser-tRNA(Ser) + 22 Thr-tRNA(Thr) + 16 Asp-tRNA(Asp) + 6 s_0428 + 25 s_0748 -> 1450 H+ + 725 ADP + 1450 phosphate + 725 GDP + 25 tRNA(Val), cytoplasmic + 27 tRNA(Ile), cytoplasmic + 32 tRNA(Leu), cytoplasmic + 3 tRNA(Trp), cytoplasmic + 7 tRNA(Met), cytoplasmic + 7 tRNA(Cys), cytoplasmic + 13 tRNA(His), cytoplasmic + 11 tRNA(Tyr), cytoplasmic + 35 tRNA(Ala), cytoplasmic + 13 tRNA(Asn), cytoplasmic + 10 tRNA(Gln), cytoplasmic + 19 tRNA(Gly), cytoplasmic + 30 tRNA(Lys), cytoplasmic + 15 tRNA(Phe), cytoplasmic + 24 tRNA(Pro), cytoplasmic + 22 tRNA(Ser), cytoplasmic + 22 tRNA(Thr), cytoplasmic + 16 tRNA(Asp), cytoplasmic + KLMA 10633 peptide + 6 s_1583 + 25 s_1591 | cytoplasm | - | - | -
r_KLMA_10635_peptide_translation | 1105 ATP + 2210 H2O + 1105 GTP + 39 Val-tRNA(Val) + 48 Ile-tRNA(Ile) + 56 Leu-tRNA(Leu) + 10 Trp-tRNA(Trp) + 19 Met-tRNA(Met) + 10 Cys-tRNA(Cys) + 14 His-tRNA(His) + 17 Tyr-tRNA(Tyr) + 40 Ala-tRNA(Ala) + 23 Asn-tRNA(Asn) + 12 Gln-tRNA(Gln) + 35 Gly-tRNA(Gly) + 35 Lys-tRNA(Lys) + 40 Phe-tRNA(Phe) + 17 Pro-tRNA(Pro) + 42 Ser-tRNA(Ser) + 29 Thr-tRNA(Thr) + 25 Asp-tRNA(Asp) + 18 s_0428 + 23 s_0748 -> 2210 H+ + 1105 ADP + 2210 phosphate + 1105 GDP + 39 tRNA(Val), cytoplasmic + 48 tRNA(Ile), cytoplasmic + 56 tRNA(Leu), cytoplasmic + 10 tRNA(Trp), cytoplasmic + 19 tRNA(Met), cytoplasmic + 10 tRNA(Cys), cytoplasmic + 14 tRNA(His), cytoplasmic + 17 tRNA(Tyr), cytoplasmic + 40 tRNA(Ala), cytoplasmic + 23 tRNA(Asn), cytoplasmic + 12 tRNA(Gln), cytoplasmic + 35 tRNA(Gly), cytoplasmic + 35 tRNA(Lys), cytoplasmic + 40 tRNA(Phe), cytoplasmic + 17 tRNA(Pro), cytoplasmic + 42 tRNA(Ser), cytoplasmic + 29 tRNA(Thr), cytoplasmic + 25 tRNA(Asp), cytoplasmic + KLMA 10635 peptide + 18 s_1583 + 23 s_1591 | cytoplasm | - | - | -
r_KLMA_10640_peptide_translation | 787 ATP + 1574 H2O + 787 GTP + 29 Val-tRNA(Val) + 22 Ile-tRNA(Ile) + 33 Leu-tRNA(Leu) + 6 Trp-tRNA(Trp) + 10 Met-tRNA(Met) + 9 Cys-tRNA(Cys) + 10 His-tRNA(His) + 13 Tyr-tRNA(Tyr) + 27 Ala-tRNA(Ala) + 13 Asn-tRNA(Asn) + 13 Gln-tRNA(Gln) + 29 Gly-tRNA(Gly) + 18 Lys-tRNA(Lys) + 25 Phe-tRNA(Phe) + 16 Pro-tRNA(Pro) + 31 Ser-tRNA(Ser) + 21 Thr-tRNA(Thr) + 25 Asp-tRNA(Asp) + 20 s_0428 + 23 s_0748 -> 1574 H+ + 787 ADP + 1574 phosphate + 787 GDP + 29 tRNA(Val), cytoplasmic + 22 tRNA(Ile), cytoplasmic + 33 tRNA(Leu), cytoplasmic + 6 tRNA(Trp), cytoplasmic + 10 tRNA(Met), cytoplasmic + 9 tRNA(Cys), cytoplasmic + 10 tRNA(His), cytoplasmic + 13 tRNA(Tyr), cytoplasmic + 27 tRNA(Ala), cytoplasmic + 13 tRNA(Asn), cytoplasmic + 13 tRNA(Gln), cytoplasmic + 29 tRNA(Gly), cytoplasmic + 18 tRNA(Lys), cytoplasmic + 25 tRNA(Phe), cytoplasmic + 16 tRNA(Pro), cytoplasmic + 31 tRNA(Ser), cytoplasmic + 21 tRNA(Thr), cytoplasmic + 25 tRNA(Asp), cytoplasmic + KLMA 10640 peptide + 20 s_1583 + 23 s_1591 | cytoplasm | - | - | -
r_KLMA_10649_peptide_translation | 1125 ATP + 2250 H2O + 1125 GTP + 41 Val-tRNA(Val) + 39 Ile-tRNA(Ile) + 49 Leu-tRNA(Leu) + 4 Trp-tRNA(Trp) + 13 Met-tRNA(Met) + 8 Cys-tRNA(Cys) + 13 His-tRNA(His) + 17 Tyr-tRNA(Tyr) + 32 Ala-tRNA(Ala) + 29 Asn-tRNA(Asn) + 18 Gln-tRNA(Gln) + 46 Gly-tRNA(Gly) + 47 Lys-tRNA(Lys) + 21 Phe-tRNA(Phe) + 19 Pro-tRNA(Pro) + 43 Ser-tRNA(Ser) + 35 Thr-tRNA(Thr) + 38 Asp-tRNA(Asp) + 18 s_0428 + 32 s_0748 -> 2250 H+ + 1125 ADP + 2250 phosphate + 1125 GDP + 41 tRNA(Val), cytoplasmic + 39 tRNA(Ile), cytoplasmic + 49 tRNA(Leu), cytoplasmic + 4 tRNA(Trp), cytoplasmic + 13 tRNA(Met), cytoplasmic + 8 tRNA(Cys), cytoplasmic + 13 tRNA(His), cytoplasmic + 17 tRNA(Tyr), cytoplasmic + 32 tRNA(Ala), cytoplasmic + 29 tRNA(Asn), cytoplasmic + 18 tRNA(Gln), cytoplasmic + 46 tRNA(Gly), cytoplasmic + 47 tRNA(Lys), cytoplasmic + 21 tRNA(Phe), cytoplasmic + 19 tRNA(Pro), cytoplasmic + 43 tRNA(Ser), cytoplasmic + 35 tRNA(Thr), cytoplasmic + 38 tRNA(Asp), cytoplasmic + KLMA 10649 peptide + 18 s_1583 + 32 s_1591 | cytoplasm | - | - | -
r_KLMA_10653_peptide_translation | 2925 ATP + 5850 H2O + 2925 GTP + 91 Val-tRNA(Val) + 89 Ile-tRNA(Ile) + 140 Leu-tRNA(Leu) + 18 Trp-tRNA(Trp) + 43 Met-tRNA(Met) + 25 Cys-tRNA(Cys) + 19 His-tRNA(His) + 80 Tyr-tRNA(Tyr) + 107 Ala-tRNA(Ala) + 51 Asn-tRNA(Asn) + 51 Gln-tRNA(Gln) + 98 Gly-tRNA(Gly) + 85 Lys-tRNA(Lys) + 90 Phe-tRNA(Phe) + 46 Pro-tRNA(Pro) + 124 Ser-tRNA(Ser) + 91 Thr-tRNA(Thr) + 59 Asp-tRNA(Asp) + 68 s_0428 + 87 s_0748 -> 5850 H+ + 2925 ADP + 5850 phosphate + 2925 GDP + 91 tRNA(Val), cytoplasmic + 89 tRNA(Ile), cytoplasmic + 140 tRNA(Leu), cytoplasmic + 18 tRNA(Trp), cytoplasmic + 43 tRNA(Met), cytoplasmic + 25 tRNA(Cys), cytoplasmic + 19 tRNA(His), cytoplasmic + 80 tRNA(Tyr), cytoplasmic + 107 tRNA(Ala), cytoplasmic + 51 tRNA(Asn), cytoplasmic + 51 tRNA(Gln), cytoplasmic + 98 tRNA(Gly), cytoplasmic + 85 tRNA(Lys), cytoplasmic + 90 tRNA(Phe), cytoplasmic + 46 tRNA(Pro), cytoplasmic + 124 tRNA(Ser), cytoplasmic + 91 tRNA(Thr), cytoplasmic + 59 tRNA(Asp), cytoplasmic + KLMA 10653 peptide + 68 s_1583 + 87 s_1591 | cytoplasm | - | - | -
r_KLMA_10654_peptide_translation | 1251 ATP + 2502 H2O + 1251 GTP + 45 Val-tRNA(Val) + 43 Ile-tRNA(Ile) + 56 Leu-tRNA(Leu) + 22 Trp-tRNA(Trp) + 18 Met-tRNA(Met) + 9 Cys-tRNA(Cys) + 9 His-tRNA(His) + 33 Tyr-tRNA(Tyr) + 54 Ala-tRNA(Ala) + 26 Asn-tRNA(Asn) + 15 Gln-tRNA(Gln) + 34 Gly-tRNA(Gly) + 25 Lys-tRNA(Lys) + 45 Phe-tRNA(Phe) + 21 Pro-tRNA(Pro) + 68 Ser-tRNA(Ser) + 29 Thr-tRNA(Thr) + 25 Asp-tRNA(Asp) + 27 s_0428 + 21 s_0748 -> 2502 H+ + 1251 ADP + 2502 phosphate + 1251 GDP + 45 tRNA(Val), cytoplasmic + 43 tRNA(Ile), cytoplasmic + 56 tRNA(Leu), cytoplasmic + 22 tRNA(Trp), cytoplasmic + 18 tRNA(Met), cytoplasmic + 9 tRNA(Cys), cytoplasmic + 9 tRNA(His), cytoplasmic + 33 tRNA(Tyr), cytoplasmic + 54 tRNA(Ala), cytoplasmic + 26 tRNA(Asn), cytoplasmic + 15 tRNA(Gln), cytoplasmic + 34 tRNA(Gly), cytoplasmic + 25 tRNA(Lys), cytoplasmic + 45 tRNA(Phe), cytoplasmic + 21 tRNA(Pro), cytoplasmic + 68 tRNA(Ser), cytoplasmic + 29 tRNA(Thr), cytoplasmic + 25 tRNA(Asp), cytoplasmic + KLMA 10654 peptide + 27 s_1583 + 21 s_1591 | cytoplasm | - | - | -